Model Exported from COBRA Toolbox (yms-xjtu/gsmmv1): Aminobenzoate degradation
Organism: an organism or community that the file does not name
5 reactions and 5 genes.

- H2O + 4-Nitrophenyl phosphate → Phosphate + PNP in the cytosol. 4-Nitrophenyl phosphate phosphohydrolase (EC 3.1.3.41), encoded by TX73_RS02035.
- NADH + H+ + O2 + Vanillate → H2O + NAD + Formaldehyde + Protocatechuate in the cytosol. vanillate:oxygen oxidoreductase (demethylating) (EC 1.14.13.82), encoded by TX73_RS18755.
- H2O + Benzamide → NH3 + Benzoate in the cytosol. Acylamide aminohydrolase (EC 3.5.1.4), encoded by TX73_RS08750 or TX73_RS17805 or TX73_RS20510.
- H2O + ATP + Phenol → Phosphate + AMP + 3 H+ + Phenylphosphate in the cytosol. Phenylphosphate synthase (EC 2.7.1.238), no gene assigned.
- H2O + CO2 + Phenylphosphate → Phosphate + H+ + 4-Hydroxybenzoate in the cytosol. phenylphosphate carboxylase (EC 4.1.1.123), no gene assigned.

Genes: TX73_RS02035, TX73_RS18755, TX73_RS08750, TX73_RS17805, TX73_RS20510